# Metabolic pathways - Lentibacter algarum (part 3 of 7)
KEGG pathway lalg01100
Organism: Lentibacter algarum (Prokaryotes > Bacteria > Alphaproteobacteria > Lentibacter)
Projected from a reference pathway through KEGG orthologs, so not all of it need apply to this organism.

Proline biosynthesis, glutamate => proline (module M00015, complete in this genome)
4) (S)-1-Pyrroline-5-carboxylate <=> L-Proline. L-Proline + NADP+ <=> (S)-1-Pyrroline-5-carboxylate + NADPH + H+ (R01251, EC 1.5.1.2). Catalysed by pyrroline-5-carboxylate reductase: LentiSH36_00110, proC_1 (LentiSH36_02199), proC_2 (LentiSH36_02763).

Phosphatidylethanolamine (PE) biosynthesis, PA => PS => PE (module M00093, complete in this genome)
1) Phosphatidate <=> CDP-diacylglycerol. CTP + Phosphatidate <=> Diphosphate + CDP-diacylglycerol (R01799, EC 2.7.7.41). Catalysed by phosphatidate cytidylyltransferase: cdsA (LentiSH36_01343).
2) CDP-diacylglycerol <=> Phosphatidylserine. CDP-diacylglycerol + L-Serine <=> CMP + Phosphatidylserine (R01800, EC 2.7.8.8). Catalysed by CDP-diacylglycerol---serine O-phosphatidyltransferase: LentiSH36_02592.
3) Phosphatidylserine <=> Phosphatidylethanolamine. Phosphatidylserine <=> Phosphatidylethanolamine + CO2 (R02055, EC 4.1.1.65). Catalysed by phosphatidylserine decarboxylase: LentiSH36_02591.

Arginine biosynthesis, ornithine => arginine (module M00844, complete in this genome)
1) Carbamoyl phosphate + L-Ornithine <=> L-Citrulline. Carbamoyl phosphate + L-Ornithine <=> Orthophosphate + L-Citrulline (R01398, EC 2.1.3.3). Catalysed by ornithine carbamoyltransferase: argF (LentiSH36_00114).
2) L-Citrulline + L-Aspartate <=> N-(L-Arginino)succinate. ATP + L-Citrulline + L-Aspartate <=> AMP + Diphosphate + N-(L-Arginino)succinate (R01954, EC 6.3.4.5). Catalysed by argininosuccinate synthase: argG (LentiSH36_02905).
3) N-(L-Arginino)succinate <=> L-Arginine + Fumarate. N-(L-Arginino)succinate <=> Fumarate + L-Arginine (R01086, EC 4.3.2.1). Catalysed by argininosuccinate lyase: argH (LentiSH36_00582).

Cysteine biosynthesis, serine => cysteine (module M00021, complete in this genome)
1) L-Serine <=> O-Acetyl-L-serine. L-Serine + Acetyl-CoA <=> O-Acetyl-L-serine + CoA (R00586, EC 2.3.1.30). Catalysed by serine O-acetyltransferase: LentiSH36_01575.
2) O-Acetyl-L-serine + Hydrogen sulfide <=> L-Cysteine. O-Acetyl-L-serine + Hydrogen sulfide <=> L-Cysteine + Acetate (R00897, EC 2.5.1.47). Catalysed by cysteine synthase: cysK_1 (LentiSH36_01127), cysK_2 (LentiSH36_01696).

Polyamine biosynthesis, arginine => ornithine => putrescine (module M00134, complete in this genome)
1) L-Arginine <=> L-Ornithine. L-Arginine + H2O <=> L-Ornithine + Urea (R00551, EC 3.5.3.1). Catalysed by arginase: arcA (LentiSH36_01384).
2) L-Ornithine <=> Putrescine. L-Ornithine <=> Putrescine + CO2 (R00670, EC 4.1.1.17). Catalysed by ornithine decarboxylase: LentiSH36_01247, LentiSH36_02146.

Glutathione biosynthesis, glutamate => glutathione (module M00118, complete in this genome)
1) L-Glutamate <=> gamma-L-Glutamyl-L-cysteine. ATP + L-Glutamate + L-Cysteine <=> ADP + Orthophosphate + gamma-L-Glutamyl-L-cysteine (R00894, EC 6.3.2.2). Catalysed by glutamate---cysteine ligase: LentiSH36_00422; glutamate---cysteine ligase / carboxylate-amine ligase: ybdK (LentiSH36_01403).
2) gamma-L-Glutamyl-L-cysteine <=> Glutathione. ATP + gamma-L-Glutamyl-L-cysteine + Glycine <=> ADP + Orthophosphate + Glutathione (R00497, EC 6.3.2.3). Catalysed by glutathione synthase: gshB (LentiSH36_00653).

Phosphate acetyltransferase-acetate kinase pathway, acetyl-CoA => acetate (module M00579, complete in this genome)
1) Acetyl-CoA <=> Acetyl phosphate. Acetyl-CoA + Orthophosphate <=> CoA + Acetyl phosphate (R00230, EC 2.3.1.8). Catalysed by phosphate acetyltransferase: LentiSH36_00018, pta (LentiSH36_00020).
2) Acetyl phosphate <=> Acetate. ATP + Acetate <=> ADP + Acetyl phosphate (R00315, EC 2.7.2.1). Catalysed by acetate kinase: ackA (LentiSH36_00019).

CAM (Crassulacean acid metabolism), light (module M00169, complete in this genome)
1) (S)-Malate <=> Pyruvate + CO2. (S)-Malate + NADP+ <=> Pyruvate + CO2 + NADPH + H+ (R00216, EC 1.1.1.40). Catalysed by malate dehydrogenase (oxaloacetate-decarboxylating)(NADP+): dme (LentiSH36_02215), tme (LentiSH36_02912).
2) Pyruvate <=> Phosphoenolpyruvate. ATP + Pyruvate + Orthophosphate <=> AMP + Phosphoenolpyruvate + Diphosphate (R00206, EC 2.7.9.1). Catalysed by pyruvate, orthophosphate dikinase: ppdK (LentiSH36_00683).

Proline degradation, proline => glutamate (module M00970, complete in this genome)
1) L-Proline <=> (S)-1-Pyrroline-5-carboxylate. L-Proline + Quinone <=> (S)-1-Pyrroline-5-carboxylate + Hydroquinone (R01253, EC 1.5.5.2). Catalysed by RHH-type transcriptional regulator, proline utilization regulon repressor / proline dehydrogenase / delta 1-pyrroline-5-carboxylate dehydrogenase: putA (LentiSH36_02189).
2) (S)-1-Pyrroline-5-carboxylate <=> L-Glutamate 5-semialdehyde. L-Glutamate 5-semialdehyde <=> (S)-1-Pyrroline-5-carboxylate + H2O (R03314). Non-enzymatic.
3) L-Glutamate 5-semialdehyde <=> L-Glutamate. L-Glutamate 5-semialdehyde + NADP+ + H2O <=> L-Glutamate + NADPH + H+ (R13148, EC 1.2.1.88). Catalysed by RHH-type transcriptional regulator, proline utilization regulon repressor / proline dehydrogenase / delta 1-pyrroline-5-carboxylate dehydrogenase: putA.

3-Hydroxypropionate bi-cycle (module M00376, partly present)
1) Acetyl-CoA <=> Malonyl-CoA. Reaction R00742 (accC, accA, accD, LentiSH36_01022), as in step 1 of module M00082.
2) Malonyl-CoA <=> 3-Oxopropanoate. Reaction R00740. No gene is listed for this step.
3) 3-Oxopropanoate <=> 3-Hydroxypropanoate. Reaction R09289. No gene is listed for this step.
4) 3-Hydroxypropanoate <=> 3-Hydroxypropionyl-CoA. Reaction R09286. No gene is listed for this step.
5) 3-Hydroxypropionyl-CoA <=> Propenoyl-CoA. 3-Hydroxypropionyl-CoA <=> Propenoyl-CoA + H2O (R03045, EC 4.2.1.17). Catalysed by 3-hydroxyacyl-CoA dehydrogenase / enoyl-CoA hydratase / 3-hydroxybutyryl-CoA epimerase: fadJ.
6) Propenoyl-CoA <=> Propanoyl-CoA. Propanoyl-CoA + NADP+ <=> Propenoyl-CoA + NADPH + H+ (R00919, EC 1.3.1.-). Catalysed by acrylyl-CoA reductase (NADPH): LentiSH36_01119.
7) Propanoyl-CoA <=> (S)-Methylmalonyl-CoA. Reaction R01859 (pccA, pccB), as in step 12 of module M00373.
8) (S)-Methylmalonyl-CoA <=> (R)-Methylmalonyl-CoA. Reaction R02765 (LentiSH36_00080), as in step 13 of module M00373.
9) (R)-Methylmalonyl-CoA <=> Succinyl-CoA. Reaction R00833 (bhbA), as in step 14 of module M00373.
10) Succinyl-CoA <=> Succinate. Reaction R00406. No gene is listed for this step.
11) Succinate <=> Fumarate. Reaction R02164 (sdhA, sdhB, sdhC, sdhD), as in step 8 of module M00009.
12) Fumarate <=> (S)-Malate. Reaction R01082 (fumC), as in step 9 of module M00009.
13) (S)-Malate <=> L-Malyl-CoA. Reaction R00406. No gene is listed for this step.
14) L-Malyl-CoA <=> Acetyl-CoA + Glyoxylate. Reaction R00473 (LentiSH36_02533), as in step 10 of module M00373.
15) From the product of step 6: Propanoyl-CoA <=> L-erythro-3-Methylmalyl-CoA. Reaction R00934 (LentiSH36_02533), as in step 9 of module M00373.
16) L-erythro-3-Methylmalyl-CoA <=> 2-Methylfumaryl-CoA. Reaction R05076 (LentiSH36_00612), as in step 8 of module M00373.
17) 2-Methylfumaryl-CoA <=> 3-Methylfumaryl-CoA. Reaction R09283. No gene is listed for this step.
18) 3-Methylfumaryl-CoA <=> (3S)-Citramalyl-CoA. Reaction R09282. No gene is listed for this step.
19) (3S)-Citramalyl-CoA <=> Acetyl-CoA + Pyruvate (R00237, EC 4.1.3.25). Catalysed by malyl-CoA/(S)-citramalyl-CoA lyase: LentiSH36_02533.

Tetrahydrofolate biosynthesis, GTP => THF (module M00126, partly present)
1) GTP <=> Formamidopyrimidine nucleoside triphosphate. GTP + H2O <=> Formamidopyrimidine nucleoside triphosphate (R00428, EC 3.5.4.16). Catalysed by GTP cyclohydrolase IB: LentiSH36_00676.
2) Formamidopyrimidine nucleoside triphosphate <=> 2,5-Diaminopyrimidine nucleoside triphosphate. Formamidopyrimidine nucleoside triphosphate + H2O <=> 2,5-Diaminopyrimidine nucleoside triphosphate + Formate (R05046, EC 3.5.4.16). Catalysed by GTP cyclohydrolase IB: LentiSH36_00676.
3) 2,5-Diaminopyrimidine nucleoside triphosphate <=> 2,5-Diamino-6-(5'-triphosphoryl-3',4'-trihydroxy-2'-oxopentyl)-amino-4-oxopyrimidine (R05048, EC 3.5.4.16). Catalysed by GTP cyclohydrolase IB: LentiSH36_00676.
4) 2,5-Diamino-6-(5'-triphosphoryl-3',4'-trihydroxy-2'-oxopentyl)-amino-4-oxopyrimidine <=> 7,8-Dihydroneopterin 3'-triphosphate. 7,8-Dihydroneopterin 3'-triphosphate + H2O <=> 2,5-Diamino-6-(5'-triphosphoryl-3',4'-trihydroxy-2'-oxopentyl)-amino-4-oxopyrimidine (R04639, EC 3.5.4.16). Catalysed by GTP cyclohydrolase IB: LentiSH36_00676.
5) 7,8-Dihydroneopterin 3'-triphosphate <=> Dihydroneopterin phosphate. Reaction R04638. No gene is listed for this step.
6) Dihydroneopterin phosphate <=> 7,8-Dihydroneopterin. Reaction R04621. No gene is listed for this step.
7) 7,8-Dihydroneopterin <=> 6-(Hydroxymethyl)-7,8-dihydropterin. 7,8-Dihydroneopterin <=> Glycolaldehyde + 6-(Hydroxymethyl)-7,8-dihydropterin (R03504, EC 4.1.2.25). Catalysed by 7,8-dihydroneopterin aldolase/epimerase/oxygenase: LentiSH36_00685.
8) 6-(Hydroxymethyl)-7,8-dihydropterin <=> 6-Hydroxymethyl-7,8-dihydropterin diphosphate. ATP + 6-(Hydroxymethyl)-7,8-dihydropterin <=> AMP + 6-Hydroxymethyl-7,8-dihydropterin diphosphate (R03503, EC 2.7.6.3). Catalysed by 2-amino-4-hydroxy-6-hydroxymethyldihydropteridine diphosphokinase: folK (LentiSH36_02242).
9) From the product of step 7: 6-(Hydroxymethyl)-7,8-dihydropterin <=> Dihydropteroate. 6-(Hydroxymethyl)-7,8-dihydropterin + 4-Aminobenzoate <=> Dihydropteroate + H2O (R03066, EC 2.5.1.15). Catalysed by dihydropteroate synthase: folP (LentiSH36_00686).
10) From the product of step 8: 6-Hydroxymethyl-7,8-dihydropterin diphosphate <=> Dihydropteroate. 6-Hydroxymethyl-7,8-dihydropterin diphosphate + 4-Aminobenzoate <=> Diphosphate + Dihydropteroate (R03067, EC 2.5.1.15). Catalysed by dihydropteroate synthase: folP.
11) Dihydropteroate <=> Dihydrofolate. ATP + Dihydropteroate + L-Glutamate <=> ADP + Orthophosphate + Dihydrofolate (R02237, EC 6.3.2.12, 6.3.2.17). Catalysed by dihydrofolate synthase / folylpolyglutamate synthase: folC (LentiSH36_02458).
12) Dihydrofolate <=> Tetrahydrofolate. Reaction R00936 or R00939. No gene is listed for this step.

Histidine biosynthesis, PRPP => histidine (module M00026, partly present)
1) 5-Phospho-alpha-D-ribose 1-diphosphate <=> 1-(5-Phospho-D-ribosyl)-ATP. 1-(5-Phospho-D-ribosyl)-ATP + Diphosphate <=> ATP + 5-Phospho-alpha-D-ribose 1-diphosphate (R01071, EC 2.4.2.17). Catalysed by ATP phosphoribosyltransferase: hisG (LentiSH36_00161); ATP phosphoribosyltransferase regulatory subunit: LentiSH36_00160.
2) 1-(5-Phospho-D-ribosyl)-ATP <=> Phosphoribosyl-AMP. 1-(5-Phospho-D-ribosyl)-ATP + H2O <=> Phosphoribosyl-AMP + Diphosphate (R04035, EC 3.6.1.31). Catalysed by phosphoribosyl-ATP pyrophosphohydrolase: hisE (LentiSH36_00821).
3) Phosphoribosyl-AMP <=> 5-(5-Phospho-D-ribosylaminoformimino)-1-(5-phosphoribosyl)-imidazole-4-carboxamide. Phosphoribosyl-AMP + H2O <=> 5-(5-Phospho-D-ribosylaminoformimino)-1-(5-phosphoribosyl)-imidazole-4-carboxamide (R04037, EC 3.5.4.19). Catalysed by phosphoribosyl-AMP cyclohydrolase: hisl (LentiSH36_01163).
4) 5-(5-Phospho-D-ribosylaminoformimino)-1-(5-phosphoribosyl)-imidazole-4-carboxamide <=> N-(5'-Phospho-D-1'-ribulosylformimino)-5-amino-1-(5''-phospho-D-ribosyl)-4-imidazolecarboxamide (R04640, EC 5.3.1.16). Catalysed by phosphoribosylformimino-5-aminoimidazole carboxamide ribotide isomerase: hisA (LentiSH36_00823).
5) N-(5'-Phospho-D-1'-ribulosylformimino)-5-amino-1-(5''-phospho-D-ribosyl)-4-imidazolecarboxamide <=> D-erythro-1-(Imidazol-4-yl)glycerol 3-phosphate. N-(5'-Phospho-D-1'-ribulosylformimino)-5-amino-1-(5''-phospho-D-ribosyl)-4-imidazolecarboxamide + L-Glutamine <=> D-erythro-1-(Imidazol-4-yl)glycerol 3-phosphate + 1-(5'-Phosphoribosyl)-5-amino-4-imidazolecarboxamide + L-Glutamate (R04558, EC 4.3.2.10). Catalysed by imidazole glycerol-phosphate synthase subunit HisF: hisF (LentiSH36_00822); imidazole glycerol-phosphate synthase subunit HisH: hisH (LentiSH36_00825).
6) D-erythro-1-(Imidazol-4-yl)glycerol 3-phosphate <=> 3-(Imidazol-4-yl)-2-oxopropyl phosphate. D-erythro-1-(Imidazol-4-yl)glycerol 3-phosphate <=> 3-(Imidazol-4-yl)-2-oxopropyl phosphate + H2O (R03457, EC 4.2.1.19). Catalysed by imidazoleglycerol-phosphate dehydratase: hisB (LentiSH36_00826).
7) 3-(Imidazol-4-yl)-2-oxopropyl phosphate <=> L-Histidinol phosphate. L-Histidinol phosphate + 2-Oxoglutarate <=> 3-(Imidazol-4-yl)-2-oxopropyl phosphate + L-Glutamate (R03243, EC 2.6.1.9). Catalysed by histidinol-phosphate aminotransferase: hisC, LentiSH36_02151.
8) L-Histidinol phosphate <=> L-Histidinol. Reaction R03013. No gene is listed for this step.
9) L-Histidinol <=> L-Histidinal. L-Histidinol + NAD+ <=> L-Histidinal + NADH + H+ (R03012, EC 1.1.1.23). Catalysed by histidinol dehydrogenase: hisD4 (LentiSH36_02285).
10) L-Histidinal <=> L-Histidine. L-Histidinal + H2O + NAD+ <=> L-Histidine + NADH + H+ (R01163, EC 1.1.1.23). Catalysed by histidinol dehydrogenase: hisD4.

KDO2-lipid A biosynthesis, Raetz pathway, LpxL-LpxM type (module M00060, partly present)
1) UDP-N-acetyl-alpha-D-glucosamine <=> UDP-3-O-(3-hydroxytetradecanoyl)-N-acetylglucosamine. (3R)-3-Hydroxytetradecanoyl-[acyl-carrier protein] + UDP-N-acetyl-alpha-D-glucosamine <=> Acyl-carrier protein + UDP-3-O-(3-hydroxytetradecanoyl)-N-acetylglucosamine (R04567, EC 2.3.1.129). Catalysed by UDP-N-acetylglucosamine acyltransferase: lpxA (LentiSH36_01336).
2) UDP-3-O-(3-hydroxytetradecanoyl)-N-acetylglucosamine <=> UDP-3-O-(3-hydroxytetradecanoyl)-D-glucosamine. UDP-3-O-(3-hydroxytetradecanoyl)-N-acetylglucosamine + H2O <=> UDP-3-O-(3-hydroxytetradecanoyl)-D-glucosamine + Acetate (R04587, EC 3.5.1.108). Catalysed by UDP-3-O-[3-hydroxymyristoyl] N-acetylglucosamine deacetylase: lpxC (LentiSH36_01681).
3) UDP-3-O-(3-hydroxytetradecanoyl)-D-glucosamine <=> UDP-2,3-bis(3-hydroxytetradecanoyl)glucosamine. UDP-3-O-(3-hydroxytetradecanoyl)-D-glucosamine + (3R)-3-Hydroxytetradecanoyl-[acyl-carrier protein] <=> UDP-2,3-bis(3-hydroxytetradecanoyl)glucosamine + Acyl-carrier protein (R04550, EC 2.3.1.191). Catalysed by UDP-3-O-[3-hydroxymyristoyl] glucosamine N-acyltransferase: lpxD (LentiSH36_01260).
4) UDP-2,3-bis(3-hydroxytetradecanoyl)glucosamine <=> Lipid X. UDP-2,3-bis(3-hydroxytetradecanoyl)glucosamine + H2O <=> UMP + Lipid X (R04549, EC 3.6.1.54). Catalysed by UDP-2,3-diacylglucosamine hydrolase: LentiSH36_01335.
5) UDP-2,3-bis(3-hydroxytetradecanoyl)glucosamine + Lipid X <=> Lipid A disaccharide. UDP-2,3-bis(3-hydroxytetradecanoyl)glucosamine + Lipid X <=> UDP + Lipid A disaccharide (R04606, EC 2.4.1.182). Catalysed by lipid-A-disaccharide synthase: lpxB (LentiSH36_01334).
6) Lipid A disaccharide <=> 2,3,2'3'-Tetrakis(3-hydroxytetradecanoyl)-D-glucosaminyl-1,6-beta-D-glucosamine 1,4'-bisphosphate. ATP + Lipid A disaccharide <=> ADP + 2,3,2'3'-Tetrakis(3-hydroxytetradecanoyl)-D-glucosaminyl-1,6-beta-D-glucosamine 1,4'-bisphosphate (R04657, EC 2.7.1.130). Catalysed by tetraacyldisaccharide 4'-kinase: lpxK (LentiSH36_02694).
7) 2,3,2'3'-Tetrakis(3-hydroxytetradecanoyl)-D-glucosaminyl-1,6-beta-D-glucosamine 1,4'-bisphosphate <=> 3-Deoxy-D-manno-octulosonyl-lipid IV(A). 2,3,2'3'-Tetrakis(3-hydroxytetradecanoyl)-D-glucosaminyl-1,6-beta-D-glucosamine 1,4'-bisphosphate + CMP-3-deoxy-D-manno-octulosonate <=> 3-Deoxy-D-manno-octulosonyl-lipid IV(A) + CMP (R04658, EC 2.4.99.12). Catalysed by 3-deoxy-D-manno-octulosonic-acid transferase: LentiSH36_00952, LentiSH36_02693.
8) 3-Deoxy-D-manno-octulosonyl-lipid IV(A) <=> KDO2-lipid IVA. 3-Deoxy-D-manno-octulosonyl-lipid IV(A) + CMP-3-deoxy-D-manno-octulosonate <=> KDO2-lipid IVA + CMP (R05074, EC 2.4.99.13). Catalysed by 3-deoxy-D-manno-octulosonic-acid transferase: LentiSH36_00952, LentiSH36_02693.
9) KDO2-lipid IVA <=> Lauroyl-KDO2-lipid IV(A). Dodecanoyl-[acyl-carrier protein] + KDO2-lipid IVA <=> Lauroyl-KDO2-lipid IV(A) + Acyl-carrier protein (R05146, EC 2.3.1.241). Catalysed by Kdo2-lipid IVA lauroyltransferase/acyltransferase: LentiSH36_01793.
10) Lauroyl-KDO2-lipid IV(A) <=> KDO2-lipid A. Reaction R05075. No gene is listed for this step.

Heme biosynthesis, plants and bacteria, glutamate => heme (module M00121, partly present)
1) L-Glutamate <=> L-Glutamyl-tRNA(Glu). tRNA(Glu) + L-Glutamate + ATP <=> L-Glutamyl-tRNA(Glu) + Diphosphate + AMP (R05578, EC 6.1.1.17). Catalysed by glutamyl-tRNA synthetase: gltX1 (LentiSH36_01153), gltX2 (LentiSH36_01858).
2) L-Glutamyl-tRNA(Glu) <=> (S)-4-Amino-5-oxopentanoate. Reaction R04109. No gene is listed for this step.
3) (S)-4-Amino-5-oxopentanoate <=> 5-Aminolevulinate. Reaction R02272. No gene is listed for this step.
4) 5-Aminolevulinate <=> Porphobilinogen. 2 5-Aminolevulinate <=> Porphobilinogen + 2 H2O (R00036, EC 4.2.1.24). Catalysed by porphobilinogen synthase: hemB (LentiSH36_01287).
5) Porphobilinogen <=> Hydroxymethylbilane. 4 Porphobilinogen + H2O <=> Hydroxymethylbilane + 4 Ammonia (R00084, EC 2.5.1.61). Catalysed by hydroxymethylbilane synthase: LentiSH36_00054.
6) Hydroxymethylbilane <=> Uroporphyrinogen III. Hydroxymethylbilane <=> Uroporphyrinogen III + H2O (R03165, EC 4.2.1.75). Catalysed by uroporphyrinogen-III synthase: LentiSH36_02733.
7) Uroporphyrinogen III <=> Coproporphyrinogen III. Uroporphyrinogen III <=> Coproporphyrinogen III + 4 CO2 (R03197, EC 4.1.1.37). Catalysed by uroporphyrinogen decarboxylase: hemE (LentiSH36_00053).
8) Coproporphyrinogen III <=> Protoporphyrinogen IX. Coproporphyrinogen III + Oxygen <=> Protoporphyrinogen IX + 2 CO2 + 2 H2O (R03220, EC 1.3.3.3). Catalysed by coproporphyrinogen III oxidase: hemF (LentiSH36_00051). Alternatively: Coproporphyrinogen III + 2 S-Adenosyl-L-methionine <=> Protoporphyrinogen IX + 2 CO2 + 2 L-Methionine + 2 5'-Deoxyadenosine (R06895, EC 1.3.98.3). Catalysed by oxygen-independent coproporphyrinogen III oxidase: hemN1 (LentiSH36_02443).
9) Protoporphyrinogen IX <=> Protoporphyrin. Protoporphyrinogen IX + 3 Acceptor <=> Protoporphyrin + 3 Reduced acceptor (R12605, EC 1.3.99.-). Catalysed by protoporphyrinogen IX oxidase: LentiSH36_02783.
10) Protoporphyrin <=> Heme. Protoporphyrin + Fe2+ <=> Heme + 2 H+ (R00310, EC 4.98.1.1). Catalysed by protoporphyrin/coproporphyrin ferrochelatase: hemH (LentiSH36_02894).

Phenylacetate degradation, phenylaxetate => acetyl-CoA/succinyl-CoA (module M00878, partly present)
1) Phenylacetic acid <=> Phenylacetyl-CoA. ATP + Phenylacetic acid + CoA <=> AMP + Diphosphate + Phenylacetyl-CoA (R02539, EC 6.2.1.30). Catalysed by phenylacetate-CoA ligase: paaK1 (LentiSH36_00804).
2) Phenylacetyl-CoA <=> 2-(1,2-Epoxy-1,2-dihydrophenyl)acetyl-CoA. Phenylacetyl-CoA + Oxygen + NADPH + H+ <=> 2-(1,2-Epoxy-1,2-dihydrophenyl)acetyl-CoA + H2O + NADP+ (R09838, EC 1.14.13.149). Catalysed by ring-1,2-phenylacetyl-CoA epoxidase subunit PaaA: paaA (LentiSH36_00798); ring-1,2-phenylacetyl-CoA epoxidase subunit PaaB: paaB (LentiSH36_00799); ring-1,2-phenylacetyl-CoA epoxidase subunit PaaC: paaC (LentiSH36_00800); ring-1,2-phenylacetyl-CoA epoxidase subunit PaaD: paaD (LentiSH36_00801); ring-1,2-phenylacetyl-CoA epoxidase subunit PaaE: paaE (LentiSH36_00802).
3) 2-(1,2-Epoxy-1,2-dihydrophenyl)acetyl-CoA <=> 2-Oxepin-2(3H)-ylideneacetyl-CoA (R09837, EC 5.3.3.18). Catalysed by 2-(1,2-epoxy-1,2-dihydrophenyl)acetyl-CoA isomerase: paaG (LentiSH36_00806), fadB1 (LentiSH36_01151).
4) 2-Oxepin-2(3H)-ylideneacetyl-CoA <=> 3-Oxo-5,6-dehydrosuberyl-CoA semialdehyde. 2-Oxepin-2(3H)-ylideneacetyl-CoA + H2O <=> 3-Oxo-5,6-dehydrosuberyl-CoA semialdehyde (R09836, EC 3.3.2.12). Catalysed by oxepin-CoA hydrolase / 3-oxo-5,6-dehydrosuberyl-CoA semialdehyde dehydrogenase: paaZ (LentiSH36_00807).
5) 3-Oxo-5,6-dehydrosuberyl-CoA semialdehyde <=> 3-Oxo-5,6-dehydrosuberyl-CoA. 3-Oxo-5,6-dehydrosuberyl-CoA semialdehyde + NADP+ + H2O <=> 3-Oxo-5,6-dehydrosuberyl-CoA + NADPH + H+ (R09820, EC 1.2.1.91). Catalysed by oxepin-CoA hydrolase / 3-oxo-5,6-dehydrosuberyl-CoA semialdehyde dehydrogenase: paaZ.
6) 3-Oxo-5,6-dehydrosuberyl-CoA <=> 5-Carboxy-2-pentenoyl-CoA. 3-Oxo-5,6-dehydrosuberyl-CoA + CoA <=> 5-Carboxy-2-pentenoyl-CoA + Acetyl-CoA (R09839, EC 2.3.1.223). Catalysed by 2-(1,2-epoxy-1,2-dihydrophenyl)acetyl-CoA isomerase: paaG, fadB1.
7) 5-Carboxy-2-pentenoyl-CoA <=> (3S)-3-Hydroxyadipyl-CoA. 5-Carboxy-2-pentenoyl-CoA + H2O <=> (3S)-3-Hydroxyadipyl-CoA (R06942, EC 4.2.1.17). Catalysed by 3-hydroxyacyl-CoA dehydrogenase / enoyl-CoA hydratase / 3-hydroxybutyryl-CoA epimerase: fadJ.
8) (3S)-3-Hydroxyadipyl-CoA <=> 3-Oxoadipyl-CoA. (3S)-3-Hydroxyadipyl-CoA + NAD+ <=> 3-Oxoadipyl-CoA + NADH + H+ (R06941, EC 1.1.1.157, 1.1.1.35). Catalysed by 3-hydroxybutyryl-CoA dehydrogenase: LentiSH36_02224; 3-hydroxyacyl-CoA dehydrogenase / enoyl-CoA hydratase / 3-hydroxybutyryl-CoA epimerase: fadJ.
9) 3-Oxoadipyl-CoA <=> Succinyl-CoA. Succinyl-CoA + Acetyl-CoA <=> CoA + 3-Oxoadipyl-CoA (R00829, EC 2.3.1.16). Catalysed by acetyl-CoA acyltransferase: fadA1.

Riboflavin biosynthesis, plants and bacteria, GTP => riboflavin/FMN/FAD (module M00125, partly present)
1) GTP <=> 2,5-Diamino-6-(5-phospho-D-ribosylamino)pyrimidin-4(3H)-one. GTP + 4 H2O <=> Formate + 2,5-Diamino-6-(5-phospho-D-ribosylamino)pyrimidin-4(3H)-one + 2 Orthophosphate (R00425, EC 3.5.4.25). Catalysed by GTP cyclohydrolase II: LentiSH36_02947; 3,4-dihydroxy 2-butanone 4-phosphate synthase / GTP cyclohydrolase II: ribB (LentiSH36_01923).
2) 2,5-Diamino-6-(5-phospho-D-ribosylamino)pyrimidin-4(3H)-one <=> 5-Amino-6-(5'-phosphoribosylamino)uracil. 2,5-Diamino-6-(5-phospho-D-ribosylamino)pyrimidin-4(3H)-one + H2O <=> 5-Amino-6-(5'-phosphoribosylamino)uracil + Ammonia (R03459, EC 3.5.4.26). Catalysed by diaminohydroxyphosphoribosylaminopyrimidine deaminase / 5-amino-6-(5-phosphoribosylamino)uracil reductase: ribD (LentiSH36_01933).
3) 5-Amino-6-(5'-phosphoribosylamino)uracil <=> 5-Amino-6-(5'-phospho-D-ribitylamino)uracil. 5-Amino-6-(5'-phospho-D-ribitylamino)uracil + NADP+ <=> 5-Amino-6-(5'-phosphoribosylamino)uracil + NADPH + H+ (R03458, EC 1.1.1.193). Catalysed by diaminohydroxyphosphoribosylaminopyrimidine deaminase / 5-amino-6-(5-phosphoribosylamino)uracil reductase: ribD.
4) 5-Amino-6-(5'-phospho-D-ribitylamino)uracil <=> 5-Amino-6-(1-D-ribitylamino)uracil. Reaction R07280. No gene is listed for this step.
5) New starting compound: D-Ribulose 5-phosphate <=> L-3,4-Dihydroxybutan-2-one 4-phosphate. D-Ribulose 5-phosphate <=> L-3,4-Dihydroxybutan-2-one 4-phosphate + Formate (R07281, EC 4.1.99.12). Catalysed by 3,4-dihydroxy 2-butanone 4-phosphate synthase / GTP cyclohydrolase II: ribB.
6) 5-Amino-6-(1-D-ribitylamino)uracil + L-3,4-Dihydroxybutan-2-one 4-phosphate <=> 6,7-Dimethyl-8-(D-ribityl)lumazine. 5-Amino-6-(1-D-ribitylamino)uracil + L-3,4-Dihydroxybutan-2-one 4-phosphate <=> 6,7-Dimethyl-8-(D-ribityl)lumazine + 2 H2O + Orthophosphate (R04457, EC 2.5.1.78). Catalysed by 6,7-dimethyl-8-ribityllumazine synthase: ribH2 (LentiSH36_00025), ribH1 (LentiSH36_01922).
7) 6,7-Dimethyl-8-(D-ribityl)lumazine <=> Riboflavin. 2 6,7-Dimethyl-8-(D-ribityl)lumazine <=> Riboflavin + 5-Amino-6-(1-D-ribitylamino)uracil (R00066, EC 2.5.1.9). Catalysed by riboflavin synthase: ribE (LentiSH36_01926).
8) Riboflavin <=> FMN. ATP + Riboflavin <=> ADP + FMN (R00549, EC 2.7.1.26). Catalysed by riboflavin kinase / FMN adenylyltransferase: ribF (LentiSH36_01909).
9) FMN <=> FAD. ATP + FMN <=> Diphosphate + FAD (R00161, EC 2.7.7.2). Catalysed by riboflavin kinase / FMN adenylyltransferase: ribF.

Deoxyribonucleotide biosynthesis, ADP/GDP/CDP/UDP => dATP/dGTP/dCTP/dUTP (module M00053, partly present)
1) ADP <=> dADP. dADP + Thioredoxin disulfide + H2O <=> Thioredoxin + ADP (R02017, EC 1.17.4.1). Catalysed by ribonucleoside-diphosphate reductase alpha chain: LentiSH36_00165, nrdJ (LentiSH36_01389).
2) dADP <=> dATP. ATP + dADP <=> ADP + dATP (R01137, EC 2.7.4.6). Catalysed by nucleoside-diphosphate kinase: ndk.
3) New starting compound: GDP <=> dGDP. dGDP + Thioredoxin disulfide + H2O <=> GDP + Thioredoxin (R02019, EC 1.17.4.1). Catalysed by ribonucleoside-diphosphate reductase alpha chain: LentiSH36_00165, nrdJ.
4) dGDP <=> dGTP. ATP + dGDP <=> ADP + dGTP (R01857, EC 2.7.4.6). Catalysed by nucleoside-diphosphate kinase: ndk.
5) New starting compound: CDP <=> dCDP. dCDP + Thioredoxin disulfide + H2O <=> Thioredoxin + CDP (R02024, EC 1.17.4.1). Catalysed by ribonucleoside-diphosphate reductase alpha chain: LentiSH36_00165, nrdJ.
6) dCDP <=> dCTP. ATP + dCDP <=> ADP + dCTP (R02326, EC 2.7.4.6). Catalysed by nucleoside-diphosphate kinase: ndk.
7) New starting compound: UDP <=> dUDP. dUDP + Thioredoxin disulfide + H2O <=> Thioredoxin + UDP (R02018, EC 1.17.4.1). Catalysed by ribonucleoside-diphosphate reductase alpha chain: LentiSH36_00165, nrdJ.
8) dUDP <=> dUTP. ATP + dUDP <=> ADP + dUTP (R02331, EC 2.7.4.6). Catalysed by nucleoside-diphosphate kinase: ndk.

Leucine degradation, leucine => acetoacetate + acetyl-CoA (module M00036, partly present)
1) L-Leucine <=> 4-Methyl-2-oxopentanoate. L-Leucine + 2-Oxoglutarate <=> 4-Methyl-2-oxopentanoate + L-Glutamate (R01090, EC 2.6.1.42). Catalysed by branched-chain amino acid aminotransferase: LentiSH36_00641, ilvE, LentiSH36_02909.
2) 4-Methyl-2-oxopentanoate + Enzyme N6-(lipoyl)lysine => [Dihydrolipoyllysine-residue (2-methylpropanoyl)transferase] S-(3-methylbutanoyl)dihydrolipoyllysine. 4-Methyl-2-oxopentanoate + Thiamin diphosphate <=> 3-Methyl-1-hydroxybutyl-ThPP + CO2 (R07601, EC 1.2.4.4). Catalysed by 2-oxoisovalerate dehydrogenase E1 component: LentiSH36_00780. Then: 3-Methyl-1-hydroxybutyl-ThPP + Enzyme N6-(lipoyl)lysine <=> [Dihydrolipoyllysine-residue (2-methylpropanoyl)transferase] S-(3-methylbutanoyl)dihydrolipoyllysine + Thiamin diphosphate (R07602, EC 1.2.4.4). Catalysed by 2-oxoisovalerate dehydrogenase E1 component: LentiSH36_00780.
3) [Dihydrolipoyllysine-residue (2-methylpropanoyl)transferase] S-(3-methylbutanoyl)dihydrolipoyllysine <=> 3-Methylbutanoyl-CoA + Enzyme N6-(dihydrolipoyl)lysine. Reaction R04097. No gene is listed for this step.
4) Enzyme N6-(dihydrolipoyl)lysine <=> Enzyme N6-(lipoyl)lysine. Reaction R07618 (lpd2, lpdA2), as in step 6 of module M00009.
5) From the product of step 3: 3-Methylbutanoyl-CoA <=> 3-Methylcrotonyl-CoA. 3-Methylbutanoyl-CoA + FAD <=> 3-Methylcrotonyl-CoA + FADH2 (R04095, EC 1.3.8.4, 1.3.8.7). Catalysed by acyl-CoA dehydrogenase: LentiSH36_01822, acdA2, acdA3; isovaleryl-CoA dehydrogenase: LentiSH36_00964.
6) 3-Methylcrotonyl-CoA <=> 3-Methylglutaconyl-CoA. ATP + 3-Methylcrotonyl-CoA + HCO3- <=> ADP + Orthophosphate + 3-Methylglutaconyl-CoA (R04138, EC 6.4.1.4). Catalysed by 3-methylcrotonyl-CoA carboxylase alpha subunit: LentiSH36_00969; 3-methylcrotonyl-CoA carboxylase beta subunit: LentiSH36_00966.
7) 3-Methylglutaconyl-CoA <=> (S)-3-Hydroxy-3-methylglutaryl-CoA. (S)-3-Hydroxy-3-methylglutaryl-CoA <=> 3-Methylglutaconyl-CoA + H2O (R02085, EC 4.2.1.18). Catalysed by methylglutaconyl-CoA hydratase: LentiSH36_00972.
8) (S)-3-Hydroxy-3-methylglutaryl-CoA <=> Acetoacetate. (S)-3-Hydroxy-3-methylglutaryl-CoA <=> Acetyl-CoA + Acetoacetate (R01360, EC 4.1.3.4). Catalysed by hydroxymethylglutaryl-CoA lyase: LentiSH36_00971.

C5 isoprenoid biosynthesis, non-mevalonate pathway (module M00096, partly present)
1) D-Glyceraldehyde 3-phosphate + Pyruvate <=> 1-Deoxy-D-xylulose 5-phosphate. Pyruvate + D-Glyceraldehyde 3-phosphate <=> 1-Deoxy-D-xylulose 5-phosphate + CO2 (R05636, EC 2.2.1.7). Catalysed by 1-deoxy-D-xylulose-5-phosphate synthase: dxs (LentiSH36_02917).
2) 1-Deoxy-D-xylulose 5-phosphate <=> 2-C-Methyl-D-erythritol 4-phosphate. 2-C-Methyl-D-erythritol 4-phosphate + NADP+ <=> 1-Deoxy-D-xylulose 5-phosphate + NADPH + H+ (R05688, EC 1.1.1.267). Catalysed by 1-deoxy-D-xylulose-5-phosphate reductoisomerase: dxr (LentiSH36_01342).
3) 2-C-Methyl-D-erythritol 4-phosphate <=> 4-(Cytidine 5'-diphospho)-2-C-methyl-D-erythritol. 2-C-Methyl-D-erythritol 4-phosphate + CTP <=> 4-(Cytidine 5'-diphospho)-2-C-methyl-D-erythritol + Diphosphate (R05633, EC 2.7.7.60). Catalysed by 2-C-methyl-D-erythritol 4-phosphate cytidylyltransferase / 2-C-methyl-D-erythritol 2,4-cyclodiphosphate synthase: ispDF (LentiSH36_01197).
4) 4-(Cytidine 5'-diphospho)-2-C-methyl-D-erythritol <=> 2-Phospho-4-(cytidine 5'-diphospho)-2-C-methyl-D-erythritol. 4-(Cytidine 5'-diphospho)-2-C-methyl-D-erythritol + ATP <=> 2-Phospho-4-(cytidine 5'-diphospho)-2-C-methyl-D-erythritol + ADP (R05634, EC 2.7.1.148). Catalysed by 4-diphosphocytidyl-2-C-methyl-D-erythritol kinase: LentiSH36_00459.
5) 2-Phospho-4-(cytidine 5'-diphospho)-2-C-methyl-D-erythritol <=> 2-C-Methyl-D-erythritol 2,4-cyclodiphosphate. 2-Phospho-4-(cytidine 5'-diphospho)-2-C-methyl-D-erythritol <=> 2-C-Methyl-D-erythritol 2,4-cyclodiphosphate + CMP (R05637, EC 4.6.1.12). Catalysed by 2-C-methyl-D-erythritol 4-phosphate cytidylyltransferase / 2-C-methyl-D-erythritol 2,4-cyclodiphosphate synthase: ispDF.
6) 2-C-Methyl-D-erythritol 2,4-cyclodiphosphate <=> 1-Hydroxy-2-methyl-2-butenyl 4-diphosphate. 2-C-Methyl-D-erythritol 2,4-cyclodiphosphate + 2 Reduced ferredoxin <=> 1-Hydroxy-2-methyl-2-butenyl 4-diphosphate + H2O + 2 Oxidized ferredoxin (R08689, EC 1.17.7.1). Catalysed by (E)-4-hydroxy-3-methylbut-2-enyl-diphosphate synthase: ispG (LentiSH36_01570). Alternatively: 1-Hydroxy-2-methyl-2-butenyl 4-diphosphate + H2O + Oxidized flavodoxin <=> 2-C-Methyl-D-erythritol 2,4-cyclodiphosphate + Reduced flavodoxin (R10859, EC 1.17.7.3). Catalysed by (E)-4-hydroxy-3-methylbut-2-enyl-diphosphate synthase: ispG.
7) 1-Hydroxy-2-methyl-2-butenyl 4-diphosphate <=> Isopentenyl diphosphate. 1-Hydroxy-2-methyl-2-butenyl 4-diphosphate + 2 Reduced ferredoxin + 2 H+ <=> Isopentenyl diphosphate + 2 Oxidized ferredoxin + H2O (R05884, EC 1.17.7.4). Catalysed by 4-hydroxy-3-methylbut-2-en-1-yl diphosphate reductase: ispH (LentiSH36_02240).
8) Isopentenyl diphosphate <=> Dimethylallyl diphosphate. Reaction R01123. No gene is listed for this step.

Pimeloyl-ACP biosynthesis, BioC-BioH pathway, malonyl-ACP => pimeloyl-ACP (module M00572, partly present)
1) Malonyl-[acyl-carrier protein] <=> Malonyl-[acp] methyl ester. Reaction R09543. No gene is listed for this step.
2) Malonyl-[acp] methyl ester <=> 3-Ketoglutaryl-[acp] methyl ester. Malonyl-[acp] methyl ester + Malonyl-[acyl-carrier protein] <=> 3-Ketoglutaryl-[acp] methyl ester + CO2 + Acyl-carrier protein (R10115, EC 2.3.1.179, 2.3.1.41). Catalysed by 3-oxoacyl-[acyl-carrier-protein] synthase I: fabB; 3-oxoacyl-[acyl-carrier-protein] synthase II: fabF2.
3) 3-Ketoglutaryl-[acp] methyl ester <=> 3-Hydroxyglutaryl-[acp] methyl ester. 3-Ketoglutaryl-[acp] methyl ester + NADPH + H+ <=> 3-Hydroxyglutaryl-[acp] methyl ester + NADP+ (R10116, EC 1.1.1.100). Catalysed by 3-oxoacyl-[acyl-carrier protein] reductase: LentiSH36_01005, fabG, LentiSH36_02414.
4) 3-Hydroxyglutaryl-[acp] methyl ester <=> Enoylglutaryl-[acp] methyl ester. 3-Hydroxyglutaryl-[acp] methyl ester <=> Enoylglutaryl-[acp] methyl ester + H2O (R10117, EC 4.2.1.59). Catalysed by 3-hydroxyacyl-[acyl-carrier-protein] dehydratase: fabZ.
5) Enoylglutaryl-[acp] methyl ester <=> Glutaryl-[acp] methyl ester. Enoylglutaryl-[acp] methyl ester + NADPH + H+ <=> Glutaryl-[acp] methyl ester + NADP+ (R10118, EC 1.3.1.10). Catalysed by enoyl-[acyl-carrier protein] reductase I: fabI1, fabI2.
6) Glutaryl-[acp] methyl ester <=> 3-Ketopimeloyl-[acp] methyl ester. Glutaryl-[acp] methyl ester + Malonyl-[acyl-carrier protein] <=> 3-Ketopimeloyl-[acp] methyl ester + CO2 + Acyl-carrier protein (R10119, EC 2.3.1.179, 2.3.1.41). Catalysed by 3-oxoacyl-[acyl-carrier-protein] synthase I: fabB; 3-oxoacyl-[acyl-carrier-protein] synthase II: fabF2.
7) 3-Ketopimeloyl-[acp] methyl ester <=> 3-Hydroxypimeloyl-[acp] methyl ester. 3-Ketopimeloyl-[acp] methyl ester + NADPH + H+ <=> 3-Hydroxypimeloyl-[acp] methyl ester + NADP+ (R10120, EC 1.1.1.100). Catalysed by 3-oxoacyl-[acyl-carrier protein] reductase: LentiSH36_01005, fabG, LentiSH36_02414.
